Alanine and aspartate metabolism in Homo sapiens
Subsystem of recon3d_qflux_pre190612 (kemplab/FBA-pipeline), a genome-scale metabolic model of Homo sapiens. It holds 16 reactions and 15 genes.

1. Alanine-Glyoxylate Transaminase (Irreversible), Mitochondrial (AGTim), EC 2.6.1.44
   L-Alanine + Glyoxylate -> Pyruvate + Glycine  (mitochondrion)
   Genes: (ETNPPL) or (AGXT2)
   KEGG R00369

2. Alanine-Glyoxylate Transaminase (Irreversible),, Peroxisomal (AGTix), EC 2.6.1.44
   L-Alanine + Glyoxylate -> Pyruvate + Glycine  (peroxisome)
   Genes: AGXT
   KEGG R00369

3. L-Asparaginase, Mitochondrial (ASNNm), EC 3.5.1.1
   H2O + L-Asparagine -> L-Aspartate + Ammonium  (mitochondrion)
   Genes: ASRGL1
   Evidence: PMID 11984834
   KEGG R00485

4. Aspartate N-Acetyltransferase, Mitochondrial (ASPNATm), EC 2.3.1.17
   L-Aspartate + Acetyl Coenzyme A -> H+ + CoA + N-Acetyl-L-Aspartate  (mitochondrion)

5. Aspartate Transaminase (ASPTAm), EC 2.6.1.1
   2-Oxoglutarate + L-Aspartate <-> L-Glutamate + Oxaloacetate  (mitochondrion)
   Genes: GOT2
   KEGG R00355

6. D-Aspartate Oxidase, Peroxisomal (DASPO1p), EC 1.4.3.1
   Oxygen + H2O + D-Aspartate -> Hydrogen Peroxide + Ammonium + Oxaloacetate  (peroxisome)
   Genes: DDO
   KEGG R00359

7. N-Acetyl-L-Aspartate Amidohydrolase (NACASPAH), EC 3.5.1.15
   H2O + N-Acetyl-L-Aspartate -> L-Aspartate + Acetate  (cytosol)
   Genes: (ASPA) or (ACY3)

8. N-Acyl-Aliphatic-L-Amino Acid Amidohydrolase (RE2642C), EC 3.5.1.14
   H2O + N-Acetyl-L-Alanine <-> Acetate + L-Alanine  (cytosol)

9. Gamma-Glutamyltransferase (RE1473C), EC 2.3.2.2
   L-Alanine + Reduced Glutathione <-> L-Cysteinylglycine + Gama-L-Glutamyl-L-Alanine  (cytosol)

10. Alanine Racemase (ALAR), EC 5.1.1.1
   L-Alanine <-> D-Alanine  (cytosol)
   Genes: PLPBP
   KEGG R00401

11. Argininosuccinate Synthase (ARGSS), EC 3.5.3.1
   ATP + L-Aspartate + L-Citrulline -> H+ + AMP + Diphosphate + L-Arginosuccinic Acid  (cytosol)
   Genes: ASS1
   KEGG R01954

12. Argininosuccinate Lyase (ARGSL), EC 4.3.2.1
   L-Arginosuccinic Acid <-> Fumarate + L-Arginine  (cytosol)
   Genes: ASL
   KEGG R01086

13. Asparagine Synthase (Glutamine-Hydrolysing) (ASNS1), EC 6.3.5.4
   H2O + ATP + L-Aspartate + L-Glutamine -> H+ + L-Glutamate + AMP + Diphosphate + L-Asparagine  (cytosol)
   Genes: ASNS
   KEGG R00578

14. L-Asparagine Amidohydrolase / Cyanoamino Acid Metabolism / Nitrogen Metabolism Ec:3.5.1.1 Ec:3.5.1.38 (r0127)
   H2O + L-Asparagine -> Ammonium + L-Aspartate  (cytosol)
   Genes: ASPG

15. Aspartate Transaminase (ASPTA), EC 2.6.1.1
   2-Oxoglutarate + L-Aspartate <-> L-Glutamate + Oxaloacetate  (cytosol)
   Genes: GOT1
   KEGG R00355

16. Amino-Acid N-Acetyltransferase (RE2031M), EC 2.3.1.1
   Acetyl Coenzyme A + L-Alanine <-> H+ + CoA + N-Acetyl-L-Alanine  (mitochondrion)
   Genes: NAGS